One subsystem of 1313.14091 (emmamglass/ProbioticsAndWomensHealth), a genome-scale metabolic model of an organism or community that the file does not name: 18 reactions and 28 genes.
The model file names no subsystems; reactions are grouped by the subsystem or pathway that their identifiers have in BiGG, VMH, KEGG or MetaCyc, so a group may be only a fragment of its pathway.
Identifiers like mst:Msp_0247 are KEGG genes, often of other species, which seem to stand in for this genome's matching genes.

1. D-Arabino-Hex-3-Ulose-6-Phosphate Isomerase, EC 5.3.1.27
   D-arabino-6-Phospho-hex-3-ulose <=> 6-O-phosphonato-beta-D-fructofuranose  (cytosol)
   Genes: mst:Msp_0247 or trs:Terro_1473

2. D-Fructose 6-phosphate:D-glyceraldehyde-3-phosphate glycolaldehyde transferase, EC 2.2.1.1
   D-Xylulose5-phosphate + D-Erythrose4-phosphate <=> Glyceraldehyde3-phosphate + 6-O-phosphonato-beta-D-fructofuranose  (cytosol)
   Genes: apv:Apar_0129 or sjj:SPJ_2036 or spv:SPH_2320 or spv:SPH_2319 or spv:SPH_1729 or spn:SP_2128

3. 2-Deoxy-D-Ribose-5-Phosphate Acetaldehyde-Lyase (D-Glyceraldehyde-3-Phosphate-Forming), EC 4.1.2.4
   deoxyribose-5-phosphate <=> Acetaldehyde + Glyceraldehyde3-phosphate  (cytosol)
   Genes: spv:SPH_0942

4. Transaldolase, EC 2.2.1.2
   Sedoheptulose7-phosphate + Glyceraldehyde3-phosphate <=> D-fructose-6-phosphate + D-Erythrose4-phosphate  (cytosol)
   Genes: stk:STP_1557

5. Transketolase, EC 2.2.1.1
   alpha-D-Ribose 5-phosphate + D-Xylulose5-phosphate <=> Glyceraldehyde3-phosphate + Sedoheptulose7-phosphate  (cytosol)
   Genes: apv:Apar_0129 or sjj:SPJ_2036 or spv:SPH_2320 or spv:SPH_2319 or spv:SPH_1729 or spn:SP_2128

6. 2-Dehydro-3-Deoxy-D-Gluconate-6-Phosphate D-Glyceraldehyde-3-Phosphate-Lyase, EC 4.1.2.-, 4.1.2.14
   2-Keto-3-deoxy-6-phosphogluconate <=> Pyruvate + Glyceraldehyde3-phosphate  (cytosol)
   Genes: sni:INV104_02630

7. ATP:(R)-glycerate 2-phosphotransferase, EC 2.7.1.-, 2.7.1.165, 2.7.1.31
   Glycerate + ATP <=> ADP + H+ + 2-Phospho-D-glycerate  (cytosol)
   Genes: spv:SPH_1221

8. Phosphoglucomutase, EC 5.4.2.2, 5.4.2.7
   Ribose 1-phosphate <=> alpha-D-Ribose 5-phosphate  (cytosol)
   Genes: salx:SALLE_v1c03860 or spv:SPH_1610 or spv:SPH_0927

9. Ribokinase, EC 2.7.1.15
   D-Ribose + ATP <=> ADP + H+ + ribose-5-phosphate  (cytosol)
   Genes: mbj:KQ51_01759 or pvl:AOB99_08105

10. 5-phosphoribose isomerase, EC 5.3.1.6
   ribose-5-phosphate <=> D-Ribulose5-phosphate  (cytosol)
   Genes: spv:SPH_0926 or xtn:FD63_00350

11. Erythrose-4-Phosphate Epimerase, EC 5.1.3.1
   D-Ribulose5-phosphate <=> D-Xylulose5-phosphate  (cytosol)
   Genes: spx:SPG_1884

12. Phosphogluconate Dehydrogenase (Decarboxylating), EC 1.1.1.351, 1.1.1.44
   NADP + 6-Phospho-D-gluconate <=> NADPH + CO2 + D-Ribulose5-phosphate  (cytosol)
   Genes: snu:SPNA45_01674 or spn:SP_0375

13. 5-phosphoribose pyrophosphorylase, EC 2.7.6.1
   ATP + ribose-5-phosphate <=> AMP + H+ + PRPP  (cytosol)
   Genes: spn:SP_1095 or spn:SP_0027

14. 2-Deoxy-D-ribose 1-phosphate 1,5-phosphomutase, EC 5.4.2.7
   deoxyribose-1-phosphate <=> deoxyribose-5-phosphate  (cytosol)
   Genes: spv:SPH_0927

15. Deoxyribokinase, EC 2.7.1.15
   ADP + H+ + deoxyribose-5-phosphate <=> Thyminose + ATP  (cytosol)
   Genes: mbj:KQ51_01759 or pvl:AOB99_08105

16. 6-phosphoglucose dehydrogenase, EC 1.1.1.49
   NADP + beta-D-Glucose 6-phosphate <=> NADPH + H+ + 6-phospho-D-glucono-1-5-lactone  (cytosol)
   Genes: spv:SPH_1358

17. 6-Phosphogluconolactonase, EC 3.1.1.31
   6-phospho-D-glucono-1-5-lactone + H2O <=> 6-Phospho-D-gluconate + H+  (cytosol)
   Genes: scc:Spico_0154 or snt:SPT_1442

18. ATP:2-dehydro-3-deoxy-D-gluconate 6-phosphotransferase, EC 2.7.1.45
   ATP + 2-keto-3-deoxygluconate <=> 2-Dehydro-3-deoxy-D-galactonate 6-phosphate + ADP + H+  (cytosol)
   Genes: sjj:SPJ_0313

Subsystem: Pentose phosphate pathway